One subsystem of filtered-Reactions.tbl (DriesClose/Validation-PaRMMoSaHN), a genome-scale metabolic model of an organism or community that the file does not name: 3 reactions.

1. Glutathione:protein-disulfide oxidoreductase, EC 1.8.4.2
   2 GSH + Insulin <-> Oxidized glutathione + Insulin dithiol  (cytosol)

2. Glutathione:protein-disulfide oxidoreductase, EC 1.8.4.2
   Oxidized glutathione + Protein dithiol <-> 2 GSH + Protein disulfide  (cytosol)

3. glutaredoxin reductase, EC 1.8.4.2
   2 GSH + glutaredoxin (oxidized) <-> Oxidized glutathione + glutaredoxin (reduced)  (cytosol)

Subsystem: glutathione-glutaredoxin redox reactions